# Cardiolipin Biosynthesis CL(8:0/8:0/12:0/i-13:0) (SMP0288373)

Organism: Homo sapiens
Category: Metabolite Pathway / Metabolic

## Description
Cardiolipin (CL) is an important component of the inner mitochondrial membrane where it constitutes about 20% of the total lipid composition. It is essential for the optimal function of numerous enzymes that are involved in mitochondrial energy metabolism (Wikipedia). Cardiolipin biosynthesis occurs mainly in the mitochondria, but there also exists an alternative synthesis route for CDP-diacylglycerol that takes place in the endoplasmic reticulum. This second route may supplement this pathway. All membrane-localized enzymes are coloured dark green in the image. First, dihydroxyacetone phosphate (or glycerone phosphate) from glycolysis is used by the cytosolic enzyme glycerol-3-phosphate dehydrogenase [NAD(+)] to synthesize sn-glycerol 3-phosphate. Second, the mitochondrial outer membrane enzyme glycerol-3-phosphate acyltransferase esterifies an acyl-group to the sn-1 position of sn-glycerol 3-phosphate to form 1-acyl-sn-glycerol 3-phosphate (lysophosphatidic acid or LPA). Third, the enzyme 1-acyl-sn-glycerol-3-phosphate acyltransferase converts LPA into phosphatidic acid (PA or 1,2-diacyl-sn-glycerol 3-phosphate) by esterifying an acyl-group to the sn-2 position of the glycerol backbone. PA is then transferred to the inner mitochondrial membrane to continue cardiolipin synthesis. Fourth, magnesium-dependent phosphatidate cytidylyltransferase catalyzes the conversion of PA into CDP-diacylglycerol. Fifth, CDP-diacylglycerol--glycerol-3-phosphate 3-phosphatidyltransferase synthesizes phosphatidylglycerophosphate (PGP). Sixth, phosphatidylglycerophosphatase and protein-tyrosine phosphatase dephosphorylates PGP to form phosphatidylglycerol (PG). Last, cardiolipin synthase catalyzes the synthesis of cardiolipin by transferring a phosphatidyl group from a second CDP-diacylglycerol to PG. It requires a divalent metal cation cofactor.

## References
PMID 16678169, PMID 21173190, PMID 22409430, PMID 18238778, PMID 24549054, PMID 7772607, PMID 14702039, PMID 17974005